Glycerolipid metabolism in an organism or community that the file does not name
Subsystem of EcuniculiEC3 (maureencarey/paradigm), a genome-scale metabolic model of an organism or community that the file does not name. It holds 100 reactions and 6 genes.
The model file names no subsystems; reactions are grouped by the subsystem or pathway that their identifiers have in BiGG, VMH, KEGG or MetaCyc, so a group may be only a fragment of its pathway.

reaction | equation | compartment | EC | gene rule | PMID
ALCD19y: Alcohol dehydrogenase  glycerol  NADP | D-Glyceraldehyde + H+ + Nicotinamide adenine dinucleotide phosphate - reduced => Glycerol + Nicotinamide adenine dinucleotide phosphate | cytosol | 1.1.1.2, 1.1.1.72, 1.1.1.21, 1.1.1.372 | AEWR_010810-t26_1-p1 | -
GLYCDy: Glycerol dehydrogenase  NADP dependent | Glycerol + Nicotinamide adenine dinucleotide phosphate => Dihydroxyacetone + H+ + Nicotinamide adenine dinucleotide phosphate - reduced | cytosol | 1.1.1.156 | AEWR_010810-t26_1-p1 | -
G3PAT160_1: Glycerol-3-phosphate: acyl-coa acyltransferase (16:0) | Glycerol 3-phosphate + Palmitoyl-CoA (n-C16:0CoA) => 1-hexadecanoyl-sn-glycerol 3-phosphate + Coenzyme A | cytosol | 2.3.1.15 | AEWR_100210-t26_1-p1 | -
ACOADAGAT16018111Z180: Acyl-CoA: diacylglycerol acyltransferase (18:0) | 1,2-Diacyl-sn-glycerol (1-hexadecanoyl,2-(11Z)-octadecenoyl, 16:0/18:1(11Z)) + Octadecanoyl-coa => Coenzyme A + Triacylglycerol (16:0/18:1(11Z)/18:0) | cytosol | - | AEWR_100200-t26_1-p1 | -
TAGAH16018111Z180: Triacylglycerol acylhydrolase (16:0/18:1(11Z)/18:0) | H2O + Triacylglycerol (16:0/18:1(11Z)/18:0) => 1,2-Diacyl-sn-glycerol (1-hexadecanoyl,2-(11Z)-octadecenoyl, 16:0/18:1(11Z)) + H+ + Octadecanoate (n-C18:0) | cytosol | - | AEWR_040230-t26_1-p1 | -
ACOADAGAT16018111Z18111Z: Acyl-CoA: diacylglycerol acyltransferase (18:1(11Z)) | 1,2-Diacyl-sn-glycerol (1-hexadecanoyl,2-(11Z)-octadecenoyl, 16:0/18:1(11Z)) + (11Z)-octadecenoyl-coa => Coenzyme A + Triacylglycerol (16:0/18:1(11Z)/18:1(11Z)) | cytosol | - | AEWR_100200-t26_1-p1 | -
TAGAH16018111Z18111Z: Triacylglycerol acylhydrolase (16:0/18:1(11Z)/18:1(11Z)) | H2O + Triacylglycerol (16:0/18:1(11Z)/18:1(11Z)) => 1,2-Diacyl-sn-glycerol (1-hexadecanoyl,2-(11Z)-octadecenoyl, 16:0/18:1(11Z)) + H+ + Octadecenoate (n-C18:1) | cytosol | - | AEWR_040230-t26_1-p1 | -
ACOADAGAT16018111Z1819Z: Acyl-CoA: diacylglycerol acyltransferase (18:1(9Z)) | 1,2-Diacyl-sn-glycerol (1-hexadecanoyl,2-(11Z)-octadecenoyl, 16:0/18:1(11Z)) + (9Z)-octadecenoyl-coa => Coenzyme A + Triacylglycerol (16:0/18:1(11Z)/18:1(9Z)) | cytosol | - | AEWR_100200-t26_1-p1 | -
TAGAH16018111Z1819Z: Triacylglycerol acylhydrolase (16:0/18:1(11Z)/18:1(9Z)) | H2O + Triacylglycerol (16:0/18:1(11Z)/18:1(9Z)) => 1,2-Diacyl-sn-glycerol (1-hexadecanoyl,2-(11Z)-octadecenoyl, 16:0/18:1(11Z)) + H+ + Octadecenoate (18:1(9Z)) | cytosol | - | AEWR_040230-t26_1-p1 | -
ACOADAGAT16018111Z1835Z9Z12Z: Acyl-CoA: diacylglycerol acyltransferase (18:3(5Z,9Z,12Z)) | 1,2-Diacyl-sn-glycerol (1-hexadecanoyl,2-(11Z)-octadecenoyl, 16:0/18:1(11Z)) + Pinolenyl-coa => Coenzyme A + Triacylglycerol (16:0/18:1(11Z)/18:3(5Z,9Z,12Z)) | cytosol | - | AEWR_100200-t26_1-p1 | -
TAGAH16018111Z1835Z9Z12Z: Triacylglycerol acylhydrolase (16:0/18:1(11Z)/18:3(5Z,9Z,12Z)) | H2O + Triacylglycerol (16:0/18:1(11Z)/18:3(5Z,9Z,12Z)) => 1,2-Diacyl-sn-glycerol (1-hexadecanoyl,2-(11Z)-octadecenoyl, 16:0/18:1(11Z)) + H+ + Pinolenic acid (18:3(5Z,9Z,12Z)) | cytosol | - | AEWR_040230-t26_1-p1 | -
DAGAH16018111Z: 1,2-diacyl-sn-glycerol acylhydrolase (16:0/18:1(11Z)) | 1,2-Diacyl-sn-glycerol (1-hexadecanoyl,2-(11Z)-octadecenoyl, 16:0/18:1(11Z)) + H2O => H+ + 1-monoacylglycerol (16:0) + Octadecenoate (n-C18:1) | cytosol | - | AEWR_040230-t26_1-p1 | -
FACOAL18111Z: Long-chain acyl-CoA synthetase (18:1(11Z)) | ATP + Coenzyme A + Octadecenoate (n-C18:1) => AMP + (11Z)-octadecenoyl-coa + Diphosphate | cytosol | - | AEWR_100810-t26_1-p1 or AEWR_100830-t26_1-p1 | -
ACOADAGAT1801819Z18111Z: Acyl-CoA: diacylglycerol acyltransferase (18:1(11Z)) | 1,2-Diacyl-sn-glycerol (1-octadecanoyl,2-(9Z)-octadecenoyl, 18:0/18:1(9Z)) + (11Z)-octadecenoyl-coa => Coenzyme A + Triacylglycerol (18:0/18:1(9Z)/18:1(11Z)) | cytosol | - | AEWR_100200-t26_1-p1 | -
TAGAH1801819Z18111Z: Triacylglycerol acylhydrolase (18:0/18:1(9Z)/18:1(11Z)) | H2O + Triacylglycerol (18:0/18:1(9Z)/18:1(11Z)) => 1,2-Diacyl-sn-glycerol (1-octadecanoyl,2-(9Z)-octadecenoyl, 18:0/18:1(9Z)) + H+ + Octadecenoate (n-C18:1) | cytosol | - | AEWR_040230-t26_1-p1 | -
ACOADAGAT1801819Z1845Z9Z12Z15Z: Acyl-CoA: diacylglycerol acyltransferase (18:4(5Z,9Z,12Z,15Z)) | 1,2-Diacyl-sn-glycerol (1-octadecanoyl,2-(9Z)-octadecenoyl, 18:0/18:1(9Z)) + Coniferonyl-coa => Coenzyme A + Triacylglycerol (18:0/18:1(9Z)/18:4(5Z,9Z,12Z,15Z)) | cytosol | - | AEWR_100200-t26_1-p1 | -
TAGAH1801819Z1845Z9Z12Z15Z: Triacylglycerol acylhydrolase (18:0/18:1(9Z)/18:4(5Z,9Z,12Z,15Z)) | H2O + Triacylglycerol (18:0/18:1(9Z)/18:4(5Z,9Z,12Z,15Z)) => 1,2-Diacyl-sn-glycerol (1-octadecanoyl,2-(9Z)-octadecenoyl, 18:0/18:1(9Z)) + Coniferonic acid (18:4(5Z,9Z,12Z,15Z)) | cytosol | - | AEWR_040230-t26_1-p1 | -
DAGAH1801819Z: 1,2-diacyl-sn-glycerol acylhydrolase (18:0/18:1(9Z)) | 1,2-Diacyl-sn-glycerol (1-octadecanoyl,2-(9Z)-octadecenoyl, 18:0/18:1(9Z)) + H2O => H+ + 1-monoacylglycerol (18:0) + Octadecenoate (18:1(9Z)) | cytosol | - | AEWR_040230-t26_1-p1 | -
FACOAL181_1: Long-chain acyl-CoA synthetase (18:1(9Z)) | ATP + Coenzyme A + Octadecenoate (18:1(9Z)) => AMP + (9Z)-octadecenoyl-coa + Diphosphate | cytosol | - | AEWR_100810-t26_1-p1 or AEWR_100830-t26_1-p1 | -
ACOADAGAT18111Z1819Z1819Z: Acyl-CoA: diacylglycerol acyltransferase (18:1(9Z)) | 1,2-Diacyl-sn-glycerol (1-(11Z)-octadecenoyl,2-(9Z)-octadecenoyl, 18:1(11Z)/18:1(9Z)) + (9Z)-octadecenoyl-coa => Coenzyme A + Triacylglycerol (18:1(11Z)/18:1(9Z)/18:1(9Z)) | cytosol | - | AEWR_100200-t26_1-p1 | -
TAGAH18111Z1819Z1819Z: Triacylglycerol acylhydrolase (18:1(11Z)/18:1(9Z)/18:1(9Z)) | H2O + Triacylglycerol (18:1(11Z)/18:1(9Z)/18:1(9Z)) => 1,2-Diacyl-sn-glycerol (1-(11Z)-octadecenoyl,2-(9Z)-octadecenoyl, 18:1(11Z)/18:1(9Z)) + H+ + Octadecenoate (18:1(9Z)) | cytosol | - | AEWR_040230-t26_1-p1 | -
ACOADAGAT18111Z1819Z18111Z: Acyl-CoA: diacylglycerol acyltransferase (18:1(11Z)) | 1,2-Diacyl-sn-glycerol (1-(11Z)-octadecenoyl,2-(9Z)-octadecenoyl, 18:1(11Z)/18:1(9Z)) + (11Z)-octadecenoyl-coa => Coenzyme A + Triacylglycerol (18:1(11Z)/18:1(9Z)/18:1(11Z)) | cytosol | - | AEWR_100200-t26_1-p1 | -
TAGAH18111Z1819Z18111Z: Triacylglycerol acylhydrolase (18:1(11Z)/18:1(9Z)/18:1(11Z)) | H2O + Triacylglycerol (18:1(11Z)/18:1(9Z)/18:1(11Z)) => 1,2-Diacyl-sn-glycerol (1-(11Z)-octadecenoyl,2-(9Z)-octadecenoyl, 18:1(11Z)/18:1(9Z)) + H+ + Octadecenoate (n-C18:1) | cytosol | - | AEWR_040230-t26_1-p1 | -
ACOADAGAT18111Z1819Z1845Z9Z12Z15Z: Acyl-CoA: diacylglycerol acyltransferase (18:4(5Z,9Z,12Z,15Z)) | 1,2-Diacyl-sn-glycerol (1-(11Z)-octadecenoyl,2-(9Z)-octadecenoyl, 18:1(11Z)/18:1(9Z)) + Coniferonyl-coa => Coenzyme A + Triacylglycerol (18:1(11Z)/18:1(9Z)/18:4(5Z,9Z,12Z,15Z)) | cytosol | - | AEWR_100200-t26_1-p1 | -
TAGAH18111Z1819Z1845Z9Z12Z15Z: Triacylglycerol acylhydrolase (18:1(11Z)/18:1(9Z)/18:4(5Z,9Z,12Z,15Z)) | H2O + Triacylglycerol (18:1(11Z)/18:1(9Z)/18:4(5Z,9Z,12Z,15Z)) => 1,2-Diacyl-sn-glycerol (1-(11Z)-octadecenoyl,2-(9Z)-octadecenoyl, 18:1(11Z)/18:1(9Z)) + Coniferonic acid (18:4(5Z,9Z,12Z,15Z)) | cytosol | - | AEWR_040230-t26_1-p1 | -
ACOADAGAT18111Z1819Z1835Z9Z12Z: Acyl-CoA: diacylglycerol acyltransferase (18:3(5Z,9Z,12Z)) | 1,2-Diacyl-sn-glycerol (1-(11Z)-octadecenoyl,2-(9Z)-octadecenoyl, 18:1(11Z)/18:1(9Z)) + Pinolenyl-coa => Coenzyme A + Triacylglycerol (18:1(11Z)/18:1(9Z)/18:3(5Z,9Z,12Z)) | cytosol | - | AEWR_100200-t26_1-p1 | -
TAGAH18111Z1819Z1835Z9Z12Z: Triacylglycerol acylhydrolase (18:1(11Z)/18:1(9Z)/18:3(5Z,9Z,12Z)) | H2O + Triacylglycerol (18:1(11Z)/18:1(9Z)/18:3(5Z,9Z,12Z)) => 1,2-Diacyl-sn-glycerol (1-(11Z)-octadecenoyl,2-(9Z)-octadecenoyl, 18:1(11Z)/18:1(9Z)) + H+ + Pinolenic acid (18:3(5Z,9Z,12Z)) | cytosol | - | AEWR_040230-t26_1-p1 | -
ACOADAGAT18111Z1819Z160: Acyl-CoA: diacylglycerol acyltransferase (16:0) | 1,2-Diacyl-sn-glycerol (1-(11Z)-octadecenoyl,2-(9Z)-octadecenoyl, 18:1(11Z)/18:1(9Z)) + Palmitoyl-CoA (n-C16:0CoA) => Coenzyme A + Triacylglycerol (18:1(11Z)/18:1(9Z)/16:0) | cytosol | - | AEWR_100200-t26_1-p1 | -
TAGAH18111Z1819Z160: Triacylglycerol acylhydrolase (18:1(11Z)/18:1(9Z)/16:0) | H2O + Triacylglycerol (18:1(11Z)/18:1(9Z)/16:0) => 1,2-Diacyl-sn-glycerol (1-(11Z)-octadecenoyl,2-(9Z)-octadecenoyl, 18:1(11Z)/18:1(9Z)) + H+ + Hexadecanoate (n-C16:0) | cytosol | - | AEWR_040230-t26_1-p1 | -
ACOADAGAT18111Z1819Z180: Acyl-CoA: diacylglycerol acyltransferase (18:0) | 1,2-Diacyl-sn-glycerol (1-(11Z)-octadecenoyl,2-(9Z)-octadecenoyl, 18:1(11Z)/18:1(9Z)) + Octadecanoyl-coa => Coenzyme A + Triacylglycerol (18:1(11Z)/18:1(9Z)/18:0) | cytosol | - | AEWR_100200-t26_1-p1 | -
TAGAH18111Z1819Z180: Triacylglycerol acylhydrolase (18:1(11Z)/18:1(9Z)/18:0) | H2O + Triacylglycerol (18:1(11Z)/18:1(9Z)/18:0) => 1,2-Diacyl-sn-glycerol (1-(11Z)-octadecenoyl,2-(9Z)-octadecenoyl, 18:1(11Z)/18:1(9Z)) + H+ + Octadecanoate (n-C18:0) | cytosol | - | AEWR_040230-t26_1-p1 | -
DAGAH18111Z1819Z: 1,2-diacyl-sn-glycerol acylhydrolase (18:1(11Z)/18:1(9Z)) | 1,2-Diacyl-sn-glycerol (1-(11Z)-octadecenoyl,2-(9Z)-octadecenoyl, 18:1(11Z)/18:1(9Z)) + H2O => H+ + 1-monoacylglycerol (18:1(11Z)) + Octadecenoate (18:1(9Z)) | cytosol | - | AEWR_040230-t26_1-p1 | -
FACOAL180_1: Long-chain acyl-CoA synthetase (18:0) | ATP + Coenzyme A + Octadecanoate (n-C18:0) => AMP + Octadecanoyl-coa + Diphosphate | cytosol | - | AEWR_100810-t26_1-p1 or AEWR_100830-t26_1-p1 | -
ACOADAGAT1601819Z180: Acyl-CoA: diacylglycerol acyltransferase (18:0) | 1,2-Diacyl-sn-glycerol (1-hexadecanoyl,2-(9Z)-octadecenoyl, 16:0/18:1(9Z)) + Octadecanoyl-coa => Coenzyme A + Triacylglycerol (16:0/18:1(9Z)/18:0) | cytosol | - | AEWR_100200-t26_1-p1 | -
TAGAH1601819Z180: Triacylglycerol acylhydrolase (16:0/18:1(9Z)/18:0) | H2O + Triacylglycerol (16:0/18:1(9Z)/18:0) => 1,2-Diacyl-sn-glycerol (1-hexadecanoyl,2-(9Z)-octadecenoyl, 16:0/18:1(9Z)) + H+ + Octadecanoate (n-C18:0) | cytosol | - | AEWR_040230-t26_1-p1 | -
ACOADAGAT1601819Z18111Z: Acyl-CoA: diacylglycerol acyltransferase (18:1(11Z)) | 1,2-Diacyl-sn-glycerol (1-hexadecanoyl,2-(9Z)-octadecenoyl, 16:0/18:1(9Z)) + (11Z)-octadecenoyl-coa => Coenzyme A + Triacylglycerol (16:0/18:1(9Z)/18:1(11Z)) | cytosol | - | AEWR_100200-t26_1-p1 | -
TAGAH1601819Z18111Z: Triacylglycerol acylhydrolase (16:0/18:1(9Z)/18:1(11Z)) | H2O + Triacylglycerol (16:0/18:1(9Z)/18:1(11Z)) => 1,2-Diacyl-sn-glycerol (1-hexadecanoyl,2-(9Z)-octadecenoyl, 16:0/18:1(9Z)) + H+ + Octadecenoate (n-C18:1) | cytosol | - | AEWR_040230-t26_1-p1 | -
ACOADAGAT1601819Z1819Z: Acyl-CoA: diacylglycerol acyltransferase (18:1(9Z)) | 1,2-Diacyl-sn-glycerol (1-hexadecanoyl,2-(9Z)-octadecenoyl, 16:0/18:1(9Z)) + (9Z)-octadecenoyl-coa => Coenzyme A + Triacylglycerol (16:0/18:1(9Z)/18:1(9Z)) | cytosol | - | AEWR_100200-t26_1-p1 | -
TAGAH1601819Z1819Z: Triacylglycerol acylhydrolase (16:0/18:1(9Z)/18:1(9Z)) | H2O + Triacylglycerol (16:0/18:1(9Z)/18:1(9Z)) => 1,2-Diacyl-sn-glycerol (1-hexadecanoyl,2-(9Z)-octadecenoyl, 16:0/18:1(9Z)) + H+ + Octadecenoate (18:1(9Z)) | cytosol | - | AEWR_040230-t26_1-p1 | -
ACOADAGAT1601819Z1835Z9Z12Z: Acyl-CoA: diacylglycerol acyltransferase (18:3(5Z,9Z,12Z)) | 1,2-Diacyl-sn-glycerol (1-hexadecanoyl,2-(9Z)-octadecenoyl, 16:0/18:1(9Z)) + Pinolenyl-coa => Coenzyme A + Triacylglycerol (16:0/18:1(9Z)/18:3(5Z,9Z,12Z)) | cytosol | - | AEWR_100200-t26_1-p1 | -
TAGAH1601819Z1835Z9Z12Z: Triacylglycerol acylhydrolase (16:0/18:1(9Z)/18:3(5Z,9Z,12Z)) | H2O + Triacylglycerol (16:0/18:1(9Z)/18:3(5Z,9Z,12Z)) => 1,2-Diacyl-sn-glycerol (1-hexadecanoyl,2-(9Z)-octadecenoyl, 16:0/18:1(9Z)) + H+ + Pinolenic acid (18:3(5Z,9Z,12Z)) | cytosol | - | AEWR_040230-t26_1-p1 | -
ACOADAGAT1601819Z1845Z9Z12Z15Z: Acyl-CoA: diacylglycerol acyltransferase (18:4(5Z,9Z,12Z,15Z)) | 1,2-Diacyl-sn-glycerol (1-hexadecanoyl,2-(9Z)-octadecenoyl, 16:0/18:1(9Z)) + Coniferonyl-coa => Coenzyme A + Triacylglycerol (16:0/18:1(9Z)/18:4(5Z,9Z,12Z,15Z)) | cytosol | - | AEWR_100200-t26_1-p1 | -
TAGAH1601819Z1845Z9Z12Z15Z: Triacylglycerol acylhydrolase (16:0/18:1(9Z)/18:4(5Z,9Z,12Z,15Z)) | H2O + Triacylglycerol (16:0/18:1(9Z)/18:4(5Z,9Z,12Z,15Z)) => 1,2-Diacyl-sn-glycerol (1-hexadecanoyl,2-(9Z)-octadecenoyl, 16:0/18:1(9Z)) + Coniferonic acid (18:4(5Z,9Z,12Z,15Z)) | cytosol | - | AEWR_040230-t26_1-p1 | -
ACOADAGAT1601819Z160: Acyl-CoA: diacylglycerol acyltransferase (16:0) | 1,2-Diacyl-sn-glycerol (1-hexadecanoyl,2-(9Z)-octadecenoyl, 16:0/18:1(9Z)) + Palmitoyl-CoA (n-C16:0CoA) => Coenzyme A + Triacylglycerol (16:0/18:1(9Z)/16:0) | cytosol | - | AEWR_100200-t26_1-p1 | -
TAGAH1601819Z160: Triacylglycerol acylhydrolase (16:0/18:1(9Z)/16:0) | H2O + Triacylglycerol (16:0/18:1(9Z)/16:0) => 1,2-Diacyl-sn-glycerol (1-hexadecanoyl,2-(9Z)-octadecenoyl, 16:0/18:1(9Z)) + H+ + Hexadecanoate (n-C16:0) | cytosol | - | AEWR_040230-t26_1-p1 | -
DAGAH1601819Z: 1,2-diacyl-sn-glycerol acylhydrolase (16:0/18:1(9Z)) | 1,2-Diacyl-sn-glycerol (1-hexadecanoyl,2-(9Z)-octadecenoyl, 16:0/18:1(9Z)) + H2O => H+ + 1-monoacylglycerol (16:0) + Octadecenoate (18:1(9Z)) | cytosol | - | AEWR_040230-t26_1-p1 | -
G3PAT180_1: Glycerol-3-phosphate: acyl-coa acyltransferase (18:0) | Glycerol 3-phosphate + Octadecanoyl-coa => 1-octadecanoyl-sn-glycerol 3-phosphate + Coenzyme A | cytosol | - | AEWR_100210-t26_1-p1 | -
ACOADAGAT1819Z1819Z180: Acyl-CoA: diacylglycerol acyltransferase (18:0) | 1,2-Diacyl-sn-glycerol (1,2-di-(9Z)-octadecenoyl, 18:1(9Z)/18:1(9Z)) + Octadecanoyl-coa => Coenzyme A + Triacylglycerol (18:1(9Z)/18:1(9Z)/18:0) | cytosol | - | AEWR_100200-t26_1-p1 | -
TAGAH1819Z1819Z180: Triacylglycerol acylhydrolase (18:1(9Z)/18:1(9Z)/18:0) | H2O + Triacylglycerol (18:1(9Z)/18:1(9Z)/18:0) => 1,2-Diacyl-sn-glycerol (1,2-di-(9Z)-octadecenoyl, 18:1(9Z)/18:1(9Z)) + H+ + Octadecanoate (n-C18:0) | cytosol | - | AEWR_040230-t26_1-p1 | -
ACOADAGAT1819Z1819Z18111Z: Acyl-CoA: diacylglycerol acyltransferase (18:1(11Z)) | 1,2-Diacyl-sn-glycerol (1,2-di-(9Z)-octadecenoyl, 18:1(9Z)/18:1(9Z)) + (11Z)-octadecenoyl-coa => Coenzyme A + Triacylglycerol (18:1(9Z)/18:1(9Z)/18:1(11Z)) | cytosol | - | AEWR_100200-t26_1-p1 | -
TAGAH1819Z1819Z18111Z: Triacylglycerol acylhydrolase (18:1(9Z)/18:1(9Z)/18:1(11Z)) | H2O + Triacylglycerol (18:1(9Z)/18:1(9Z)/18:1(11Z)) => 1,2-Diacyl-sn-glycerol (1,2-di-(9Z)-octadecenoyl, 18:1(9Z)/18:1(9Z)) + H+ + Octadecenoate (n-C18:1) | cytosol | - | AEWR_040230-t26_1-p1 | -
ACOADAGAT1819Z1819Z1819Z: Acyl-CoA: diacylglycerol acyltransferase (18:1(9Z)) | 1,2-Diacyl-sn-glycerol (1,2-di-(9Z)-octadecenoyl, 18:1(9Z)/18:1(9Z)) + (9Z)-octadecenoyl-coa => Coenzyme A + Triacylglycerol (18:1(9Z)/18:1(9Z)/18:1(9Z)) | cytosol | - | AEWR_100200-t26_1-p1 | -
TAGAH1819Z1819Z1819Z: Triacylglycerol acylhydrolase (18:1(9Z)/18:1(9Z)/18:1(9Z)) | H2O + Triacylglycerol (18:1(9Z)/18:1(9Z)/18:1(9Z)) => 1,2-Diacyl-sn-glycerol (1,2-di-(9Z)-octadecenoyl, 18:1(9Z)/18:1(9Z)) + H+ + Octadecenoate (18:1(9Z)) | cytosol | - | AEWR_040230-t26_1-p1 | -
ACOADAGAT1819Z1819Z1835Z9Z12Z: Acyl-CoA: diacylglycerol acyltransferase (18:3(5Z,9Z,12Z)) | 1,2-Diacyl-sn-glycerol (1,2-di-(9Z)-octadecenoyl, 18:1(9Z)/18:1(9Z)) + Pinolenyl-coa => Coenzyme A + Triacylglycerol (18:1(9Z)/18:1(9Z)/18:3(5Z,9Z,12Z)) | cytosol | - | AEWR_100200-t26_1-p1 | -
TAGAH1819Z1819Z1835Z9Z12Z: Triacylglycerol acylhydrolase (18:1(9Z)/18:1(9Z)/18:3(5Z,9Z,12Z)) | H2O + Triacylglycerol (18:1(9Z)/18:1(9Z)/18:3(5Z,9Z,12Z)) => 1,2-Diacyl-sn-glycerol (1,2-di-(9Z)-octadecenoyl, 18:1(9Z)/18:1(9Z)) + H+ + Pinolenic acid (18:3(5Z,9Z,12Z)) | cytosol | - | AEWR_040230-t26_1-p1 | -
ACOADAGAT1819Z1819Z160: Acyl-CoA: diacylglycerol acyltransferase (16:0) | 1,2-Diacyl-sn-glycerol (1,2-di-(9Z)-octadecenoyl, 18:1(9Z)/18:1(9Z)) + Palmitoyl-CoA (n-C16:0CoA) => Coenzyme A + Triacylglycerol (18:1(9Z)/18:1(9Z)/16:0) | cytosol | - | AEWR_100200-t26_1-p1 | -
TAGAH1819Z1819Z160: Triacylglycerol acylhydrolase (18:1(9Z)/18:1(9Z)/16:0) | H2O + Triacylglycerol (18:1(9Z)/18:1(9Z)/16:0) => 1,2-Diacyl-sn-glycerol (1,2-di-(9Z)-octadecenoyl, 18:1(9Z)/18:1(9Z)) + H+ + Hexadecanoate (n-C16:0) | cytosol | - | AEWR_040230-t26_1-p1 | -
ACOADAGAT1819Z1819Z1845Z9Z12Z15Z: Acyl-CoA: diacylglycerol acyltransferase (18:4(5Z,9Z,12Z,15Z)) | 1,2-Diacyl-sn-glycerol (1,2-di-(9Z)-octadecenoyl, 18:1(9Z)/18:1(9Z)) + Coniferonyl-coa => Coenzyme A + Triacylglycerol (18:1(9Z)/18:1(9Z)/18:4(5Z,9Z,12Z,15Z)) | cytosol | - | AEWR_100200-t26_1-p1 | -
TAGAH1819Z1819Z1845Z9Z12Z15Z: Triacylglycerol acylhydrolase (18:1(9Z)/18:1(9Z)/18:4(5Z,9Z,12Z,15Z)) | H2O + Triacylglycerol (18:1(9Z)/18:1(9Z)/18:4(5Z,9Z,12Z,15Z)) => 1,2-Diacyl-sn-glycerol (1,2-di-(9Z)-octadecenoyl, 18:1(9Z)/18:1(9Z)) + Coniferonic acid (18:4(5Z,9Z,12Z,15Z)) | cytosol | - | AEWR_040230-t26_1-p1 | -
DAGAH1819Z1819Z: 1,2-diacyl-sn-glycerol acylhydrolase (18:1(9Z)/18:1(9Z)) | 1,2-Diacyl-sn-glycerol (1,2-di-(9Z)-octadecenoyl, 18:1(9Z)/18:1(9Z)) + H2O => H+ + 1-monoacylglycerol (18:1(9Z)) + Octadecenoate (18:1(9Z)) | cytosol | - | AEWR_040230-t26_1-p1 | -
ACOADAGAT18111Z18111Z180: Acyl-CoA: diacylglycerol acyltransferase (18:0) | 1,2-Diacyl-sn-glycerol (1,2-di-(11Z)-octadecenoyl, 18:1(11Z)/18:1(11Z)) + Octadecanoyl-coa => Coenzyme A + Triacylglycerol (18:1(11Z)/18:1(11Z)/18:0) | cytosol | - | AEWR_100200-t26_1-p1 | -
TAGAH18111Z18111Z180: Triacylglycerol acylhydrolase (18:1(11Z)/18:1(11Z)/18:0) | H2O + Triacylglycerol (18:1(11Z)/18:1(11Z)/18:0) => 1,2-Diacyl-sn-glycerol (1,2-di-(11Z)-octadecenoyl, 18:1(11Z)/18:1(11Z)) + H+ + Octadecanoate (n-C18:0) | cytosol | - | AEWR_040230-t26_1-p1 | -
ACOADAGAT18111Z18111Z160: Acyl-CoA: diacylglycerol acyltransferase (16:0) | 1,2-Diacyl-sn-glycerol (1,2-di-(11Z)-octadecenoyl, 18:1(11Z)/18:1(11Z)) + Palmitoyl-CoA (n-C16:0CoA) => Coenzyme A + Triacylglycerol (18:1(11Z)/18:1(11Z)/16:0) | cytosol | - | AEWR_100200-t26_1-p1 | -
TAGAH18111Z18111Z160: Triacylglycerol acylhydrolase (18:1(11Z)/18:1(11Z)/16:0) | H2O + Triacylglycerol (18:1(11Z)/18:1(11Z)/16:0) => 1,2-Diacyl-sn-glycerol (1,2-di-(11Z)-octadecenoyl, 18:1(11Z)/18:1(11Z)) + H+ + Hexadecanoate (n-C16:0) | cytosol | - | AEWR_040230-t26_1-p1 | -
DAGAH18111Z18111Z: 1,2-diacyl-sn-glycerol acylhydrolase (18:1(11Z)/18:1(11Z)) | 1,2-Diacyl-sn-glycerol (1,2-di-(11Z)-octadecenoyl, 18:1(11Z)/18:1(11Z)) + H2O => H+ + 1-monoacylglycerol (18:1(11Z)) + Octadecenoate (n-C18:1) | cytosol | - | AEWR_040230-t26_1-p1 | -
ACOADAGAT18111Z18111Z1819Z: Acyl-CoA: diacylglycerol acyltransferase (18:1(9Z)) | 1,2-Diacyl-sn-glycerol (1,2-di-(11Z)-octadecenoyl, 18:1(11Z)/18:1(11Z)) + (9Z)-octadecenoyl-coa => Coenzyme A + Triacylglycerol (18:1(11Z)/18:1(11Z)/18:1(9Z)) | cytosol | - | AEWR_100200-t26_1-p1 | -
TAGAH18111Z18111Z1819Z: Triacylglycerol acylhydrolase (18:1(11Z)/18:1(11Z)/18:1(9Z)) | H2O + Triacylglycerol (18:1(11Z)/18:1(11Z)/18:1(9Z)) => 1,2-Diacyl-sn-glycerol (1,2-di-(11Z)-octadecenoyl, 18:1(11Z)/18:1(11Z)) + H+ + Octadecenoate (18:1(9Z)) | cytosol | - | AEWR_040230-t26_1-p1 | -
ACOADAGAT18111Z18111Z1845Z9Z12Z15Z: Acyl-CoA: diacylglycerol acyltransferase (18:4(5Z,9Z,12Z,15Z)) | 1,2-Diacyl-sn-glycerol (1,2-di-(11Z)-octadecenoyl, 18:1(11Z)/18:1(11Z)) + Coniferonyl-coa => Coenzyme A + Triacylglycerol (18:1(11Z)/18:1(11Z)/18:4(5Z,9Z,12Z,15Z)) | cytosol | - | AEWR_100200-t26_1-p1 | -
TAGAH18111Z18111Z1845Z9Z12Z15Z: Triacylglycerol acylhydrolase (18:1(11Z)/18:1(11Z)/18:4(5Z,9Z,12Z,15Z)) | H2O + Triacylglycerol (18:1(11Z)/18:1(11Z)/18:4(5Z,9Z,12Z,15Z)) => 1,2-Diacyl-sn-glycerol (1,2-di-(11Z)-octadecenoyl, 18:1(11Z)/18:1(11Z)) + Coniferonic acid (18:4(5Z,9Z,12Z,15Z)) | cytosol | - | AEWR_040230-t26_1-p1 | -
ACOADAGAT18111Z18111Z18111Z: Acyl-CoA: diacylglycerol acyltransferase (18:1(11Z)) | 1,2-Diacyl-sn-glycerol (1,2-di-(11Z)-octadecenoyl, 18:1(11Z)/18:1(11Z)) + (11Z)-octadecenoyl-coa => Coenzyme A + Triacylglycerol (18:1(11Z)/18:1(11Z)/18:1(11Z)) | cytosol | - | AEWR_100200-t26_1-p1 | -
TAGAH18111Z18111Z18111Z: Triacylglycerol acylhydrolase (18:1(11Z)/18:1(11Z)/18:1(11Z)) | H2O + Triacylglycerol (18:1(11Z)/18:1(11Z)/18:1(11Z)) => 1,2-Diacyl-sn-glycerol (1,2-di-(11Z)-octadecenoyl, 18:1(11Z)/18:1(11Z)) + H+ + Octadecenoate (n-C18:1) | cytosol | - | AEWR_040230-t26_1-p1 | -
ACOADAGAT18111Z18111Z1835Z9Z12Z: Acyl-CoA: diacylglycerol acyltransferase (18:3(5Z,9Z,12Z)) | 1,2-Diacyl-sn-glycerol (1,2-di-(11Z)-octadecenoyl, 18:1(11Z)/18:1(11Z)) + Pinolenyl-coa => Coenzyme A + Triacylglycerol (18:1(11Z)/18:1(11Z)/18:3(5Z,9Z,12Z)) | cytosol | - | AEWR_100200-t26_1-p1 | -
TAGAH18111Z18111Z1835Z9Z12Z: Triacylglycerol acylhydrolase (18:1(11Z)/18:1(11Z)/18:3(5Z,9Z,12Z)) | H2O + Triacylglycerol (18:1(11Z)/18:1(11Z)/18:3(5Z,9Z,12Z)) => 1,2-Diacyl-sn-glycerol (1,2-di-(11Z)-octadecenoyl, 18:1(11Z)/18:1(11Z)) + H+ + Pinolenic acid (18:3(5Z,9Z,12Z)) | cytosol | - | AEWR_040230-t26_1-p1 | -
ACOADAGAT1819Z18111Z180: Acyl-CoA: diacylglycerol acyltransferase (18:0) | 1,2-Diacyl-sn-glycerol (1-(9Z)-octadecenoyl,2-(11Z)-octadecenoyl, 18:1(9Z)/18:1(11Z)) + Octadecanoyl-coa => Coenzyme A + Triacylglycerol (18:1(9Z)/18:1(11Z)/18:0) | cytosol | - | AEWR_100200-t26_1-p1 | -
TAGAH1819Z18111Z180: Triacylglycerol acylhydrolase (18:1(9Z)/18:1(11Z)/18:0) | H2O + Triacylglycerol (18:1(9Z)/18:1(11Z)/18:0) => 1,2-Diacyl-sn-glycerol (1-(9Z)-octadecenoyl,2-(11Z)-octadecenoyl, 18:1(9Z)/18:1(11Z)) + H+ + Octadecanoate (n-C18:0) | cytosol | - | AEWR_040230-t26_1-p1 | -
ACOADAGAT1819Z18111Z1845Z9Z12Z15Z: Acyl-CoA: diacylglycerol acyltransferase (18:4(5Z,9Z,12Z,15Z)) | 1,2-Diacyl-sn-glycerol (1-(9Z)-octadecenoyl,2-(11Z)-octadecenoyl, 18:1(9Z)/18:1(11Z)) + Coniferonyl-coa => Coenzyme A + Triacylglycerol (18:1(9Z)/18:1(11Z)/18:4(5Z,9Z,12Z,15Z)) | cytosol | - | AEWR_100200-t26_1-p1 | -
TAGAH1819Z18111Z1845Z9Z12Z15Z: Triacylglycerol acylhydrolase (18:1(9Z)/18:1(11Z)/18:4(5Z,9Z,12Z,15Z)) | H2O + Triacylglycerol (18:1(9Z)/18:1(11Z)/18:4(5Z,9Z,12Z,15Z)) => 1,2-Diacyl-sn-glycerol (1-(9Z)-octadecenoyl,2-(11Z)-octadecenoyl, 18:1(9Z)/18:1(11Z)) + Coniferonic acid (18:4(5Z,9Z,12Z,15Z)) | cytosol | - | AEWR_040230-t26_1-p1 | -
ACOADAGAT1819Z18111Z1819Z: Acyl-CoA: diacylglycerol acyltransferase (18:1(9Z)) | 1,2-Diacyl-sn-glycerol (1-(9Z)-octadecenoyl,2-(11Z)-octadecenoyl, 18:1(9Z)/18:1(11Z)) + (9Z)-octadecenoyl-coa => Coenzyme A + Triacylglycerol (18:1(9Z)/18:1(11Z)/18:1(9Z)) | cytosol | - | AEWR_100200-t26_1-p1 | -
TAGAH1819Z18111Z1819Z: Triacylglycerol acylhydrolase (18:1(9Z)/18:1(11Z)/18:1(9Z)) | H2O + Triacylglycerol (18:1(9Z)/18:1(11Z)/18:1(9Z)) => 1,2-Diacyl-sn-glycerol (1-(9Z)-octadecenoyl,2-(11Z)-octadecenoyl, 18:1(9Z)/18:1(11Z)) + H+ + Octadecenoate (18:1(9Z)) | cytosol | - | AEWR_040230-t26_1-p1 | -
ACOADAGAT1819Z18111Z1835Z9Z12Z: Acyl-CoA: diacylglycerol acyltransferase (18:3(5Z,9Z,12Z)) | 1,2-Diacyl-sn-glycerol (1-(9Z)-octadecenoyl,2-(11Z)-octadecenoyl, 18:1(9Z)/18:1(11Z)) + Pinolenyl-coa => Coenzyme A + Triacylglycerol (18:1(9Z)/18:1(11Z)/18:3(5Z,9Z,12Z)) | cytosol | - | AEWR_100200-t26_1-p1 | -
TAGAH1819Z18111Z1835Z9Z12Z: Triacylglycerol acylhydrolase (18:1(9Z)/18:1(11Z)/18:3(5Z,9Z,12Z)) | H2O + Triacylglycerol (18:1(9Z)/18:1(11Z)/18:3(5Z,9Z,12Z)) => 1,2-Diacyl-sn-glycerol (1-(9Z)-octadecenoyl,2-(11Z)-octadecenoyl, 18:1(9Z)/18:1(11Z)) + H+ + Pinolenic acid (18:3(5Z,9Z,12Z)) | cytosol | - | AEWR_040230-t26_1-p1 | -
DAGAH1819Z18111Z: 1,2-diacyl-sn-glycerol acylhydrolase (18:1(9Z)/18:1(11Z)) | 1,2-Diacyl-sn-glycerol (1-(9Z)-octadecenoyl,2-(11Z)-octadecenoyl, 18:1(9Z)/18:1(11Z)) + H2O => H+ + 1-monoacylglycerol (18:1(9Z)) + Octadecenoate (n-C18:1) | cytosol | - | AEWR_040230-t26_1-p1 | -
ACOADAGAT1819Z18111Z160: Acyl-CoA: diacylglycerol acyltransferase (16:0) | 1,2-Diacyl-sn-glycerol (1-(9Z)-octadecenoyl,2-(11Z)-octadecenoyl, 18:1(9Z)/18:1(11Z)) + Palmitoyl-CoA (n-C16:0CoA) => Coenzyme A + Triacylglycerol (18:1(9Z)/18:1(11Z)/16:0) | cytosol | - | AEWR_100200-t26_1-p1 | -
TAGAH1819Z18111Z160: Triacylglycerol acylhydrolase (18:1(9Z)/18:1(11Z)/16:0) | H2O + Triacylglycerol (18:1(9Z)/18:1(11Z)/16:0) => 1,2-Diacyl-sn-glycerol (1-(9Z)-octadecenoyl,2-(11Z)-octadecenoyl, 18:1(9Z)/18:1(11Z)) + H+ + Hexadecanoate (n-C16:0) | cytosol | - | AEWR_040230-t26_1-p1 | -
ACOADAGAT1819Z18111Z18111Z: Acyl-CoA: diacylglycerol acyltransferase (18:1(11Z)) | 1,2-Diacyl-sn-glycerol (1-(9Z)-octadecenoyl,2-(11Z)-octadecenoyl, 18:1(9Z)/18:1(11Z)) + (11Z)-octadecenoyl-coa => Coenzyme A + Triacylglycerol (18:1(9Z)/18:1(11Z)/18:1(11Z)) | cytosol | - | AEWR_100200-t26_1-p1 | -
TAGAH1819Z18111Z18111Z: Triacylglycerol acylhydrolase (18:1(9Z)/18:1(11Z)/18:1(11Z)) | H2O + Triacylglycerol (18:1(9Z)/18:1(11Z)/18:1(11Z)) => 1,2-Diacyl-sn-glycerol (1-(9Z)-octadecenoyl,2-(11Z)-octadecenoyl, 18:1(9Z)/18:1(11Z)) + H+ + Octadecenoate (n-C18:1) | cytosol | - | AEWR_040230-t26_1-p1 | -
ACOADAGAT1801819Z180: Acyl-CoA: diacylglycerol acyltransferase (18:0) | 1,2-Diacyl-sn-glycerol (1-octadecanoyl,2-(9Z)-octadecenoyl, 18:0/18:1(9Z)) + Octadecanoyl-coa => Coenzyme A + Triacylglycerol (18:0/18:1(9Z)/18:0) | cytosol | - | AEWR_100200-t26_1-p1 | -
TAGAH1801819Z180: Triacylglycerol acylhydrolase (18:0/18:1(9Z)/18:0) | H2O + Triacylglycerol (18:0/18:1(9Z)/18:0) => 1,2-Diacyl-sn-glycerol (1-octadecanoyl,2-(9Z)-octadecenoyl, 18:0/18:1(9Z)) + H+ + Octadecanoate (n-C18:0) | cytosol | - | AEWR_040230-t26_1-p1 | -
ACOADAGAT1801819Z160: Acyl-CoA: diacylglycerol acyltransferase (16:0) | 1,2-Diacyl-sn-glycerol (1-octadecanoyl,2-(9Z)-octadecenoyl, 18:0/18:1(9Z)) + Palmitoyl-CoA (n-C16:0CoA) => Coenzyme A + Triacylglycerol (18:0/18:1(9Z)/16:0) | cytosol | - | AEWR_100200-t26_1-p1 | -
TAGAH1801819Z160: Triacylglycerol acylhydrolase (18:0/18:1(9Z)/16:0) | H2O + Triacylglycerol (18:0/18:1(9Z)/16:0) => 1,2-Diacyl-sn-glycerol (1-octadecanoyl,2-(9Z)-octadecenoyl, 18:0/18:1(9Z)) + H+ + Hexadecanoate (n-C16:0) | cytosol | - | AEWR_040230-t26_1-p1 | -
ACOADAGAT1801819Z1819Z: Acyl-CoA: diacylglycerol acyltransferase (18:1(9Z)) | 1,2-Diacyl-sn-glycerol (1-octadecanoyl,2-(9Z)-octadecenoyl, 18:0/18:1(9Z)) + (9Z)-octadecenoyl-coa => Coenzyme A + Triacylglycerol (18:0/18:1(9Z)/18:1(9Z)) | cytosol | - | AEWR_100200-t26_1-p1 | -
TAGAH1801819Z1819Z: Triacylglycerol acylhydrolase (18:0/18:1(9Z)/18:1(9Z)) | H2O + Triacylglycerol (18:0/18:1(9Z)/18:1(9Z)) => 1,2-Diacyl-sn-glycerol (1-octadecanoyl,2-(9Z)-octadecenoyl, 18:0/18:1(9Z)) + H+ + Octadecenoate (18:1(9Z)) | cytosol | - | AEWR_040230-t26_1-p1 | -
ACOADAGAT1801819Z1835Z9Z12Z: Acyl-CoA: diacylglycerol acyltransferase (18:3(5Z,9Z,12Z)) | 1,2-Diacyl-sn-glycerol (1-octadecanoyl,2-(9Z)-octadecenoyl, 18:0/18:1(9Z)) + Pinolenyl-coa => Coenzyme A + Triacylglycerol (18:0/18:1(9Z)/18:3(5Z,9Z,12Z)) | cytosol | - | AEWR_100200-t26_1-p1 | -
TAGAH1801819Z1835Z9Z12Z: Triacylglycerol acylhydrolase (18:0/18:1(9Z)/18:3(5Z,9Z,12Z)) | H2O + Triacylglycerol (18:0/18:1(9Z)/18:3(5Z,9Z,12Z)) => 1,2-Diacyl-sn-glycerol (1-octadecanoyl,2-(9Z)-octadecenoyl, 18:0/18:1(9Z)) + H+ + Pinolenic acid (18:3(5Z,9Z,12Z)) | cytosol | - | AEWR_040230-t26_1-p1 | -
G3PAT1819Z: Glycerol-3-phosphate: acyl-coa acyltransferase (18:1(9Z)) | Glycerol 3-phosphate + (9Z)-octadecenoyl-coa => 1-octadec-9-enoyl-sn-glycerol 3-phosphate + Coenzyme A | cytosol | - | AEWR_100210-t26_1-p1 | -
G3PAT181_1: Glycerol-3-phosphate: acyl-coa acyltransferase (18:1(11Z)) | Glycerol 3-phosphate + (11Z)-octadecenoyl-coa => 1-octadec-11-enoyl-sn-glycerol 3-phosphate + Coenzyme A | cytosol | - | AEWR_100210-t26_1-p1 | -
ACOADAGAT16018111Z1845Z9Z12Z15Z: Acyl-CoA: diacylglycerol acyltransferase (18:4(5Z,9Z,12Z,15Z)) | 1,2-Diacyl-sn-glycerol (1-hexadecanoyl,2-(11Z)-octadecenoyl, 16:0/18:1(11Z)) + Coniferonyl-coa => Coenzyme A + Triacylglycerol (16:0/18:1(11Z)/18:4(5Z,9Z,12Z,15Z)) | cytosol | - | AEWR_100200-t26_1-p1 | -
TAGAH16018111Z1845Z9Z12Z15Z: Triacylglycerol acylhydrolase (16:0/18:1(11Z)/18:4(5Z,9Z,12Z,15Z)) | H2O + Triacylglycerol (16:0/18:1(11Z)/18:4(5Z,9Z,12Z,15Z)) => 1,2-Diacyl-sn-glycerol (1-hexadecanoyl,2-(11Z)-octadecenoyl, 16:0/18:1(11Z)) + Coniferonic acid (18:4(5Z,9Z,12Z,15Z)) | cytosol | - | AEWR_040230-t26_1-p1 | -
ACOADAGAT16018111Z160: Acyl-CoA: diacylglycerol acyltransferase (16:0) | 1,2-Diacyl-sn-glycerol (1-hexadecanoyl,2-(11Z)-octadecenoyl, 16:0/18:1(11Z)) + Palmitoyl-CoA (n-C16:0CoA) => Coenzyme A + Triacylglycerol (16:0/18:1(11Z)/16:0) | cytosol | - | AEWR_100200-t26_1-p1 | -
TAGAH16018111Z160: Triacylglycerol acylhydrolase (16:0/18:1(11Z)/16:0) | H2O + Triacylglycerol (16:0/18:1(11Z)/16:0) => 1,2-Diacyl-sn-glycerol (1-hexadecanoyl,2-(11Z)-octadecenoyl, 16:0/18:1(11Z)) + H+ + Hexadecanoate (n-C16:0) | cytosol | - | AEWR_040230-t26_1-p1 | -